Ascorbate and aldarate metabolism in Escherichia coli TA007
Subsystem of AGORA2 Escherichia coli TA007, a genome-scale metabolic model of Escherichia coli TA007, version 2.01. It holds 6 reactions and 4 genes.

1. L-ascorbate 6-phosphate lactonase, EC 3.1.1.-
   L-ascorbate-6-phosphate + H2O => 3-keto-L-gulonate-6-phosphate + H+  (cytosol)
   Genes: ERHG_RS07690
   MetaNetX MNXR68413

2. galactarate dehydratase, EC 4.2.1.42
   D-Galactarate => 5-Dehydro-4-deoxy-D-glucarate + H2O  (cytosol)
   Genes: ERHG_RS06245
   MetaNetX MNXR2498

3. 5-dehydro-4-deoxyglucarate aldolase, EC 4.1.2.20
   5-Dehydro-4-deoxy-D-glucarate => 2-Hydroxy-3-oxopropanoate + Pyruvate  (cytosol)
   Genes: ERHG_RS06235
   MetaNetX MNXR2674

4. 2-dehydro-3-deoxyglucarate aldolase (EC 4.1.2.20)
   2-Hydroxy-3-oxopropanoate + Pyruvate <=> 2-Dehydro-3-deoxy-D-glucarate  (cytosol)
   Genes: ERHG_RS06235
   MetaNetX MNXR6097

5. glucarate dehydratase, EC 4.2.1.40
   D-glucarate(2-) => 5-Dehydro-4-deoxy-D-glucarate + H2O  (cytosol)
   Genes: ERHG_RS12455
   MetaNetX MNXR2675

6. D-glucarate hydro-lyase, EC 4.2.1.40
   D-glucarate(2-) => 2-Dehydro-3-deoxy-D-glucarate + H2O  (cytosol)
   Genes: ERHG_RS12455
   MetaNetX MNXR17798

Genes: ERHG_RS06235, ERHG_RS07690, ERHG_RS06245, ERHG_RS12455